Fatty acid metabolism - Mycolicibacterium neoaurum NRRL B-3805
KEGG pathway myn01212
Organism: Mycolicibacterium neoaurum NRRL B-3805 (Prokaryotes > Bacteria > Actinomycetota > Mycolicibacterium)
Projected from a reference pathway through KEGG orthologs, so not all of it need apply to this organism.
Class: Pathway map

[Fatty acid biosynthesis, elongation (module M00083, complete in this genome)]
Step 1: Acetyl-[acyl-carrier protein] + Malonyl-[acyl-carrier protein] => Acetoacetyl-[acp]. Acetyl-[acyl-carrier protein] + Malonyl-[acyl-carrier protein] <=> Acetoacetyl-[acp] + CO2 + Acyl-carrier protein (R04355, EC 2.3.1.-). Catalysed by fatty acid synthase, bacteria type: MyAD_19470.
Step 2: Acetoacetyl-[acp] => (3R)-3-Hydroxybutanoyl-[acyl-carrier protein]. (3R)-3-Hydroxybutanoyl-[acyl-carrier protein] + NADP+ <=> Acetoacetyl-[acp] + NADPH + H+ (R04533, EC 1.1.1.100, 2.3.1.-). Catalysed by 3-oxoacyl-[acyl-carrier protein] reductase: fabG (MyAD_02950), MyAD_03285, MyAD_04640, MyAD_09905, MyAD_11625, MyAD_16220, MyAD_16510, MyAD_21020; fatty acid synthase, bacteria type: MyAD_19470.
Step 3: (3R)-3-Hydroxybutanoyl-[acyl-carrier protein] => But-2-enoyl-[acyl-carrier protein]. (3R)-3-Hydroxybutanoyl-[acyl-carrier protein] <=> But-2-enoyl-[acyl-carrier protein] + H2O (R04428, EC 2.3.1.-). Catalysed by fatty acid synthase, bacteria type: MyAD_19470.
Step 4: But-2-enoyl-[acyl-carrier protein] => Butyryl-[acp]. Butyryl-[acp] + NAD+ <=> But-2-enoyl-[acyl-carrier protein] + NADH + H+ (R04429, EC 2.3.1.-). Catalysed by fatty acid synthase, bacteria type: MyAD_19470.
Step 5: Butyryl-[acp] + Malonyl-[acyl-carrier protein] => 3-Oxohexanoyl-[acp]. Butyryl-[acp] + Malonyl-[acyl-carrier protein] <=> 3-Oxohexanoyl-[acp] + CO2 + Acyl-carrier protein (R04952, EC 2.3.1.-). Catalysed by fatty acid synthase, bacteria type: MyAD_19470.
Step 6: 3-Oxohexanoyl-[acp] => (3R)-3-Hydroxyhexanoyl-[acyl-carrier protein]. (3R)-3-Hydroxyhexanoyl-[acyl-carrier protein] + NADP+ <=> 3-Oxohexanoyl-[acp] + NADPH + H+ (R04953, EC 1.1.1.100, 2.3.1.-). Catalysed by 3-oxoacyl-[acyl-carrier protein] reductase: fabG, MyAD_03285, MyAD_04640, MyAD_09905, MyAD_11625, MyAD_16220, MyAD_16510, MyAD_21020; fatty acid synthase, bacteria type: MyAD_19470.
Step 7: (3R)-3-Hydroxyhexanoyl-[acyl-carrier protein] => trans-Hex-2-enoyl-[acp]. (3R)-3-Hydroxyhexanoyl-[acyl-carrier protein] <=> trans-Hex-2-enoyl-[acp] + H2O (R04954, EC 2.3.1.-). Catalysed by fatty acid synthase, bacteria type: MyAD_19470.
Step 8: trans-Hex-2-enoyl-[acp] => Hexanoyl-[acp]. Hexanoyl-[acp] + NAD+ <=> trans-Hex-2-enoyl-[acp] + NADH + H+ (R04955, EC 2.3.1.-). Catalysed by fatty acid synthase, bacteria type: MyAD_19470.
Step 9: Hexanoyl-[acp] + Malonyl-[acyl-carrier protein] => 3-Oxooctanoyl-[acp]. Hexanoyl-[acp] + Malonyl-[acyl-carrier protein] <=> 3-Oxooctanoyl-[acp] + CO2 + Acyl-carrier protein (R04957, EC 2.3.1.-). Catalysed by fatty acid synthase, bacteria type: MyAD_19470.
Step 10: 3-Oxooctanoyl-[acp] => (3R)-3-Hydroxyoctanoyl-[acyl-carrier protein]. (3R)-3-Hydroxyoctanoyl-[acyl-carrier protein] + NADP+ <=> 3-Oxooctanoyl-[acp] + NADPH + H+ (R04536, EC 1.1.1.100, 2.3.1.-). Catalysed by 3-oxoacyl-[acyl-carrier protein] reductase: fabG, MyAD_03285, MyAD_04640, MyAD_09905, MyAD_11625, MyAD_16220, MyAD_16510, MyAD_21020; fatty acid synthase, bacteria type: MyAD_19470.
Step 11: (3R)-3-Hydroxyoctanoyl-[acyl-carrier protein] => trans-Oct-2-enoyl-[acp]. (3R)-3-Hydroxyoctanoyl-[acyl-carrier protein] <=> trans-Oct-2-enoyl-[acp] + H2O (R04537, EC 2.3.1.-). Catalysed by fatty acid synthase, bacteria type: MyAD_19470.
Step 12: trans-Oct-2-enoyl-[acp] => Octanoyl-[acp]. Octanoyl-[acp] + NAD+ <=> trans-Oct-2-enoyl-[acp] + NADH + H+ (R04958, EC 2.3.1.-). Catalysed by fatty acid synthase, bacteria type: MyAD_19470.
Step 13: Octanoyl-[acp] + Malonyl-[acyl-carrier protein] => 3-Oxodecanoyl-[acp]. Octanoyl-[acp] + Malonyl-[acyl-carrier protein] <=> 3-Oxodecanoyl-[acp] + CO2 + Acyl-carrier protein (R04960, EC 2.3.1.-). Catalysed by fatty acid synthase, bacteria type: MyAD_19470.
Step 14: 3-Oxodecanoyl-[acp] => (3R)-3-Hydroxydecanoyl-[acyl-carrier protein]. (3R)-3-Hydroxydecanoyl-[acyl-carrier protein] + NADP+ <=> 3-Oxodecanoyl-[acp] + NADPH (R04534, EC 1.1.1.100, 2.3.1.-). Catalysed by 3-oxoacyl-[acyl-carrier protein] reductase: fabG, MyAD_03285, MyAD_04640, MyAD_09905, MyAD_11625, MyAD_16220, MyAD_16510, MyAD_21020; fatty acid synthase, bacteria type: MyAD_19470.
Step 15: (3R)-3-Hydroxydecanoyl-[acyl-carrier protein] => trans-Dec-2-enoyl-[acp]. (3R)-3-Hydroxydecanoyl-[acyl-carrier protein] <=> trans-Dec-2-enoyl-[acp] + H2O (R04535, EC 2.3.1.-). Catalysed by fatty acid synthase, bacteria type: MyAD_19470.
Step 16: trans-Dec-2-enoyl-[acp] => Decanoyl-[acp]. Decanoyl-[acp] + NAD+ <=> trans-Dec-2-enoyl-[acp] + NADH + H+ (R04961, EC 2.3.1.-). Catalysed by fatty acid synthase, bacteria type: MyAD_19470.
Step 17: Decanoyl-[acp] + Malonyl-[acyl-carrier protein] => 3-Oxododecanoyl-[acp]. Decanoyl-[acp] + Malonyl-[acyl-carrier protein] <=> 3-Oxododecanoyl-[acp] + CO2 + Acyl-carrier protein (R04963, EC 2.3.1.-). Catalysed by fatty acid synthase, bacteria type: MyAD_19470.
Step 18: 3-Oxododecanoyl-[acp] => (3R)-3-Hydroxydodecanoyl-[acyl-carrier protein]. (3R)-3-Hydroxydodecanoyl-[acyl-carrier protein] + NADP+ <=> 3-Oxododecanoyl-[acp] + NADPH + H+ (R04964, EC 1.1.1.100, 2.3.1.-). Catalysed by 3-oxoacyl-[acyl-carrier protein] reductase: fabG, MyAD_03285, MyAD_04640, MyAD_09905, MyAD_11625, MyAD_16220, MyAD_16510, MyAD_21020; fatty acid synthase, bacteria type: MyAD_19470.
Step 19: (3R)-3-Hydroxydodecanoyl-[acyl-carrier protein] => trans-Dodec-2-enoyl-[acp]. (3R)-3-Hydroxydodecanoyl-[acyl-carrier protein] <=> trans-Dodec-2-enoyl-[acp] + H2O (R04965, EC 2.3.1.-). Catalysed by fatty acid synthase, bacteria type: MyAD_19470.
Step 20: trans-Dodec-2-enoyl-[acp] => Dodecanoyl-[acyl-carrier protein]. Dodecanoyl-[acyl-carrier protein] + NAD+ <=> trans-Dodec-2-enoyl-[acp] + NADH + H+ (R04724, EC 2.3.1.-). Catalysed by fatty acid synthase, bacteria type: MyAD_19470.
Step 21: Dodecanoyl-[acyl-carrier protein] + Malonyl-[acyl-carrier protein] => 3-Oxotetradecanoyl-[acp]. Dodecanoyl-[acyl-carrier protein] + Malonyl-[acyl-carrier protein] <=> 3-Oxotetradecanoyl-[acp] + CO2 + Acyl-carrier protein (R04726, EC 2.3.1.-). Catalysed by fatty acid synthase, bacteria type: MyAD_19470.
Step 22: 3-Oxotetradecanoyl-[acp] => (3R)-3-Hydroxytetradecanoyl-[acyl-carrier protein]. (3R)-3-Hydroxytetradecanoyl-[acyl-carrier protein] + NADP+ <=> 3-Oxotetradecanoyl-[acp] + NADPH + H+ (R04566, EC 1.1.1.100, 2.3.1.-). Catalysed by 3-oxoacyl-[acyl-carrier protein] reductase: fabG, MyAD_03285, MyAD_04640, MyAD_09905, MyAD_11625, MyAD_16220, MyAD_16510, MyAD_21020; fatty acid synthase, bacteria type: MyAD_19470.
Step 23: (3R)-3-Hydroxytetradecanoyl-[acyl-carrier protein] => trans-Tetradec-2-enoyl-[acp]. (3R)-3-Hydroxytetradecanoyl-[acyl-carrier protein] <=> trans-Tetradec-2-enoyl-[acp] + H2O (R04568, EC 2.3.1.-). Catalysed by fatty acid synthase, bacteria type: MyAD_19470.
Step 24: trans-Tetradec-2-enoyl-[acp] => Tetradecanoyl-[acp]. Tetradecanoyl-[acp] + NAD+ <=> trans-Tetradec-2-enoyl-[acp] + NADH + H+ (R04966, EC 2.3.1.-). Catalysed by fatty acid synthase, bacteria type: MyAD_19470.
Step 25: Tetradecanoyl-[acp] + Malonyl-[acyl-carrier protein] => 3-Oxohexadecanoyl-[acp]. Tetradecanoyl-[acp] + Malonyl-[acyl-carrier protein] <=> 3-Oxohexadecanoyl-[acp] + CO2 + Acyl-carrier protein (R04968, EC 2.3.1.-). Catalysed by fatty acid synthase, bacteria type: MyAD_19470.
Step 26: 3-Oxohexadecanoyl-[acp] => (3R)-3-Hydroxypalmitoyl-[acyl-carrier protein]. (3R)-3-Hydroxypalmitoyl-[acyl-carrier protein] + NADP+ <=> 3-Oxohexadecanoyl-[acp] + NADPH + H+ (R04543, EC 1.1.1.100, 2.3.1.-). Catalysed by 3-oxoacyl-[acyl-carrier protein] reductase: fabG, MyAD_03285, MyAD_04640, MyAD_09905, MyAD_11625, MyAD_16220, MyAD_16510, MyAD_21020; fatty acid synthase, bacteria type: MyAD_19470.
Step 27: (3R)-3-Hydroxypalmitoyl-[acyl-carrier protein] => trans-Hexadec-2-enoyl-[acp]. (3R)-3-Hydroxypalmitoyl-[acyl-carrier protein] <=> trans-Hexadec-2-enoyl-[acp] + H2O (R04544, EC 2.3.1.-). Catalysed by fatty acid synthase, bacteria type: MyAD_19470.
Step 28: trans-Hexadec-2-enoyl-[acp] => Hexadecanoyl-[acp]. Hexadecanoyl-[acp] + NAD+ <=> trans-Hexadec-2-enoyl-[acp] + NADH + H+ (R04969, EC 2.3.1.-). Catalysed by fatty acid synthase, bacteria type: MyAD_19470.

[beta-Oxidation (module M00087, complete in this genome)]
Step 1: Palmitoyl-CoA => trans-Hexadec-2-enoyl-CoA. Palmitoyl-CoA + FAD <=> trans-Hexadec-2-enoyl-CoA + FADH2 (R01279, EC 1.3.3.6, 1.3.8.7, 1.3.8.8). Catalysed by acyl-CoA oxidase: MyAD_18265; acyl-CoA dehydrogenase: MyAD_01735, MyAD_02830, MyAD_04855, MyAD_09345, MyAD_09405, MyAD_12265, MyAD_16620, MyAD_16625, MyAD_19515, MyAD_21995; long-chain-acyl-CoA dehydrogenase: MyAD_05000, MyAD_11730, MyAD_15775, MyAD_20800.
Step 2: trans-Hexadec-2-enoyl-CoA <=> (S)-3-Hydroxyhexadecanoyl-CoA. (S)-3-Hydroxyhexadecanoyl-CoA <=> trans-Hexadec-2-enoyl-CoA + H2O (R04738, EC 4.2.1.17). Catalysed by enoyl-CoA hydratase: MyAD_10210, MyAD_13170, MyAD_19315, MyAD_21195; 3-hydroxyacyl-CoA dehydrogenase / enoyl-CoA hydratase / 3-hydroxybutyryl-CoA epimerase: MyAD_22850.
Step 3: (S)-3-Hydroxyhexadecanoyl-CoA <=> 3-Oxopalmitoyl-CoA. (S)-3-Hydroxyhexadecanoyl-CoA + NAD+ <=> 3-Oxopalmitoyl-CoA + NADH + H+ (R04737, EC 1.1.1.35). Catalysed by 3-hydroxyacyl-CoA dehydrogenase / enoyl-CoA hydratase / 3-hydroxybutyryl-CoA epimerase: MyAD_22850.
Step 4: 3-Oxopalmitoyl-CoA <=> Tetradecanoyl-CoA + Acetyl-CoA. Tetradecanoyl-CoA + Acetyl-CoA <=> CoA + 3-Oxopalmitoyl-CoA (R03991, EC 2.3.1.16). Catalysed by acetyl-CoA acyltransferase: MyAD_12460, MyAD_16045, MyAD_19520, MyAD_20810, MyAD_21250, MyAD_24045, MyAD_24135.
Step 5: Tetradecanoyl-CoA => trans-Tetradec-2-enoyl-CoA. Tetradecanoyl-CoA + FAD <=> trans-Tetradec-2-enoyl-CoA + FADH2 (R03990, EC 1.3.3.6, 1.3.8.7, 1.3.8.8). Catalysed by acyl-CoA oxidase: MyAD_18265; acyl-CoA dehydrogenase: MyAD_01735, MyAD_02830, MyAD_04855, MyAD_09345, MyAD_09405, MyAD_12265, MyAD_16620, MyAD_16625, MyAD_19515, MyAD_21995; long-chain-acyl-CoA dehydrogenase: MyAD_05000, MyAD_11730, MyAD_15775, MyAD_20800.
Step 6: trans-Tetradec-2-enoyl-CoA <=> (S)-3-Hydroxytetradecanoyl-CoA. (S)-3-Hydroxytetradecanoyl-CoA <=> trans-Tetradec-2-enoyl-CoA + H2O (R04740, EC 4.2.1.17). Catalysed by enoyl-CoA hydratase: MyAD_10210, MyAD_13170, MyAD_19315, MyAD_21195; 3-hydroxyacyl-CoA dehydrogenase / enoyl-CoA hydratase / 3-hydroxybutyryl-CoA epimerase: MyAD_22850.
Step 7: (S)-3-Hydroxytetradecanoyl-CoA <=> 3-Oxotetradecanoyl-CoA. (S)-3-Hydroxytetradecanoyl-CoA + NAD+ <=> 3-Oxotetradecanoyl-CoA + NADH (R04739, EC 1.1.1.35). Catalysed by 3-hydroxyacyl-CoA dehydrogenase / enoyl-CoA hydratase / 3-hydroxybutyryl-CoA epimerase: MyAD_22850.
Step 8: 3-Oxotetradecanoyl-CoA <=> Lauroyl-CoA + Acetyl-CoA. Lauroyl-CoA + Acetyl-CoA <=> CoA + 3-Oxotetradecanoyl-CoA (R03858, EC 2.3.1.16). Catalysed by acetyl-CoA acyltransferase: MyAD_12460, MyAD_16045, MyAD_19520, MyAD_20810, MyAD_21250, MyAD_24045, MyAD_24135.
Step 9: Lauroyl-CoA => 2-trans-Dodecenoyl-CoA. Lauroyl-CoA + FAD <=> 2-trans-Dodecenoyl-CoA + FADH2 (R03857, EC 1.3.3.6, 1.3.8.7, 1.3.8.8). Catalysed by acyl-CoA oxidase: MyAD_18265; acyl-CoA dehydrogenase: MyAD_01735, MyAD_02830, MyAD_04855, MyAD_09345, MyAD_09405, MyAD_12265, MyAD_16620, MyAD_16625, MyAD_19515, MyAD_21995; long-chain-acyl-CoA dehydrogenase: MyAD_05000, MyAD_11730, MyAD_15775, MyAD_20800.
Step 10: 2-trans-Dodecenoyl-CoA <=> (S)-3-Hydroxydodecanoyl-CoA. (S)-3-Hydroxydodecanoyl-CoA <=> 2-trans-Dodecenoyl-CoA + H2O (R04170, EC 4.2.1.17). Catalysed by enoyl-CoA hydratase: MyAD_10210, MyAD_13170, MyAD_19315, MyAD_21195; 3-hydroxyacyl-CoA dehydrogenase / enoyl-CoA hydratase / 3-hydroxybutyryl-CoA epimerase: MyAD_22850.
Step 11: (S)-3-Hydroxydodecanoyl-CoA <=> 3-Oxododecanoyl-CoA. (S)-3-Hydroxydodecanoyl-CoA + NAD+ <=> 3-Oxododecanoyl-CoA + NADH + H+ (R04741, EC 1.1.1.35). Catalysed by 3-hydroxyacyl-CoA dehydrogenase / enoyl-CoA hydratase / 3-hydroxybutyryl-CoA epimerase: MyAD_22850.
Step 12: 3-Oxododecanoyl-CoA <=> Decanoyl-CoA + Acetyl-CoA. Decanoyl-CoA + Acetyl-CoA <=> CoA + 3-Oxododecanoyl-CoA (R04742, EC 2.3.1.16). Catalysed by acetyl-CoA acyltransferase: MyAD_12460, MyAD_16045, MyAD_19520, MyAD_20810, MyAD_21250, MyAD_24045, MyAD_24135.
Step 13: Decanoyl-CoA => trans-Dec-2-enoyl-CoA. Decanoyl-CoA + FAD <=> trans-Dec-2-enoyl-CoA + FADH2 (R04754, EC 1.3.3.6, 1.3.8.7, 1.3.8.8). Catalysed by acyl-CoA oxidase: MyAD_18265; acyl-CoA dehydrogenase: MyAD_01735, MyAD_02830, MyAD_04855, MyAD_09345, MyAD_09405, MyAD_12265, MyAD_16620, MyAD_16625, MyAD_19515, MyAD_21995; long-chain-acyl-CoA dehydrogenase: MyAD_05000, MyAD_11730, MyAD_15775, MyAD_20800.
Step 14: trans-Dec-2-enoyl-CoA <=> (S)-Hydroxydecanoyl-CoA. (S)-Hydroxydecanoyl-CoA <=> trans-Dec-2-enoyl-CoA + H2O (R04744, EC 4.2.1.17). Catalysed by enoyl-CoA hydratase: MyAD_10210, MyAD_13170, MyAD_19315, MyAD_21195; 3-hydroxyacyl-CoA dehydrogenase / enoyl-CoA hydratase / 3-hydroxybutyryl-CoA epimerase: MyAD_22850.
Step 15: (S)-Hydroxydecanoyl-CoA <=> 3-Oxodecanoyl-CoA. Reaction R04743. No gene is listed for this step.
Step 16: 3-Oxodecanoyl-CoA <=> Octanoyl-CoA + Acetyl-CoA. Octanoyl-CoA + Acetyl-CoA <=> CoA + 3-Oxodecanoyl-CoA (R03778, EC 2.3.1.16). Catalysed by acetyl-CoA acyltransferase: MyAD_12460, MyAD_16045, MyAD_19520, MyAD_20810, MyAD_21250, MyAD_24045, MyAD_24135.
Step 17: Octanoyl-CoA => trans-Oct-2-enoyl-CoA. Octanoyl-CoA + FAD <=> trans-Oct-2-enoyl-CoA + FADH2 (R03777, EC 1.3.3.6, 1.3.8.7, 1.3.8.8). Catalysed by acyl-CoA oxidase: MyAD_18265; acyl-CoA dehydrogenase: MyAD_01735, MyAD_02830, MyAD_04855, MyAD_09345, MyAD_09405, MyAD_12265, MyAD_16620, MyAD_16625, MyAD_19515, MyAD_21995; long-chain-acyl-CoA dehydrogenase: MyAD_05000, MyAD_11730, MyAD_15775, MyAD_20800.
Step 18: trans-Oct-2-enoyl-CoA <=> (S)-3-Hydroxyoctanoyl-CoA. (S)-3-Hydroxyoctanoyl-CoA <=> trans-Oct-2-enoyl-CoA + H2O (R04746, EC 4.2.1.17). Catalysed by enoyl-CoA hydratase: MyAD_10210, MyAD_13170, MyAD_19315, MyAD_21195; 3-hydroxyacyl-CoA dehydrogenase / enoyl-CoA hydratase / 3-hydroxybutyryl-CoA epimerase: MyAD_22850.
Step 19: (S)-3-Hydroxyoctanoyl-CoA <=> 3-Oxooctanoyl-CoA. (S)-3-Hydroxyoctanoyl-CoA + NAD+ <=> 3-Oxooctanoyl-CoA + NADH + H+ (R04745, EC 1.1.1.35). Catalysed by 3-hydroxyacyl-CoA dehydrogenase / enoyl-CoA hydratase / 3-hydroxybutyryl-CoA epimerase: MyAD_22850.
Step 20: 3-Oxooctanoyl-CoA <=> Hexanoyl-CoA + Acetyl-CoA. Hexanoyl-CoA + Acetyl-CoA <=> CoA + 3-Oxooctanoyl-CoA (R04747, EC 2.3.1.16). Catalysed by acetyl-CoA acyltransferase: MyAD_12460, MyAD_16045, MyAD_19520, MyAD_20810, MyAD_21250, MyAD_24045, MyAD_24135.
Step 21: Hexanoyl-CoA => trans-Hex-2-enoyl-CoA. Hexanoyl-CoA + FAD <=> trans-Hex-2-enoyl-CoA + FADH2 (R04751, EC 1.3.3.6, 1.3.8.7, 1.3.8.8). Catalysed by acyl-CoA oxidase: MyAD_18265; acyl-CoA dehydrogenase: MyAD_01735, MyAD_02830, MyAD_04855, MyAD_09345, MyAD_09405, MyAD_12265, MyAD_16620, MyAD_16625, MyAD_19515, MyAD_21995; long-chain-acyl-CoA dehydrogenase: MyAD_05000, MyAD_11730, MyAD_15775, MyAD_20800.
Step 22: trans-Hex-2-enoyl-CoA <=> (S)-Hydroxyhexanoyl-CoA. (S)-Hydroxyhexanoyl-CoA <=> trans-Hex-2-enoyl-CoA + H2O (R04749, EC 4.2.1.17). Catalysed by enoyl-CoA hydratase: MyAD_10210, MyAD_13170, MyAD_19315, MyAD_21195; 3-hydroxyacyl-CoA dehydrogenase / enoyl-CoA hydratase / 3-hydroxybutyryl-CoA epimerase: MyAD_22850.
Step 23: (S)-Hydroxyhexanoyl-CoA <=> 3-Oxohexanoyl-CoA. (S)-Hydroxyhexanoyl-CoA + NAD+ <=> 3-Oxohexanoyl-CoA + NADH + H+ (R04748, EC 1.1.1.35). Catalysed by 3-hydroxyacyl-CoA dehydrogenase / enoyl-CoA hydratase / 3-hydroxybutyryl-CoA epimerase: MyAD_22850.
Step 24: 3-Oxohexanoyl-CoA <=> Butanoyl-CoA + Acetyl-CoA. Acetyl-CoA + Butanoyl-CoA <=> CoA + 3-Oxohexanoyl-CoA (R01177, EC 2.3.1.16, 2.3.1.9). Catalysed by acetyl-CoA C-acetyltransferase: MyAD_02955, MyAD_08630, MyAD_09910, MyAD_15385, MyAD_16175, MyAD_16185, MyAD_19715, MyAD_21170, MyAD_22070, MyAD_22450, MyAD_22855, MyAD_23725; acetyl-CoA acyltransferase: MyAD_12460, MyAD_16045, MyAD_19520, MyAD_20810, MyAD_21250, MyAD_24045, MyAD_24135.
Step 25: Butanoyl-CoA <=> Crotonoyl-CoA. Butanoyl-CoA + FAD <=> FADH2 + Crotonoyl-CoA (R01175, EC 1.3.3.6, 1.3.8.7). Catalysed by acyl-CoA oxidase: MyAD_18265; acyl-CoA dehydrogenase: MyAD_01735, MyAD_02830, MyAD_04855, MyAD_09345, MyAD_09405, MyAD_12265, MyAD_16620, MyAD_16625, MyAD_19515, MyAD_21995.
Step 26: Crotonoyl-CoA <=> (S)-3-Hydroxybutanoyl-CoA. (S)-3-Hydroxybutanoyl-CoA <=> Crotonoyl-CoA + H2O (R03026, EC 4.2.1.17). Catalysed by enoyl-CoA hydratase: MyAD_10210, MyAD_13170, MyAD_19315, MyAD_21195; 3-hydroxyacyl-CoA dehydrogenase / enoyl-CoA hydratase / 3-hydroxybutyryl-CoA epimerase: MyAD_22850.
Step 27: (S)-3-Hydroxybutanoyl-CoA <=> Acetoacetyl-CoA. (S)-3-Hydroxybutanoyl-CoA + NAD+ <=> Acetoacetyl-CoA + NADH + H+ (R01975, EC 1.1.1.35). Catalysed by 3-hydroxyacyl-CoA dehydrogenase / enoyl-CoA hydratase / 3-hydroxybutyryl-CoA epimerase: MyAD_22850.
Step 28: Acetoacetyl-CoA <=> Acetyl-CoA. 2 Acetyl-CoA <=> CoA + Acetoacetyl-CoA (R00238, EC 2.3.1.16, 2.3.1.9). Catalysed by acetyl-CoA C-acetyltransferase: MyAD_02955, MyAD_08630, MyAD_09910, MyAD_15385, MyAD_16175, MyAD_16185, MyAD_19715, MyAD_21170, MyAD_22070, MyAD_22450, MyAD_22855, MyAD_23725; acetyl-CoA acyltransferase: MyAD_12460, MyAD_16045, MyAD_19520, MyAD_20810, MyAD_21250, MyAD_24045, MyAD_24135.

[Fatty acid biosynthesis, initiation (module M00082, complete in this genome)]
Step 1: Acetyl-CoA => Malonyl-CoA. ATP + Acetyl-CoA + HCO3- <=> ADP + Orthophosphate + Malonyl-CoA (R00742, EC 6.4.1.2). Catalysed by acetyl-CoA carboxylase biotin carboxyl carrier protein: MyAD_08465; acetyl-CoA/propionyl-CoA/long-chain acyl-CoA carboxylase, biotin carboxylase, biotin carboxyl carrier protein: MyAD_08085; acetyl-CoA/propionyl-CoA carboxylase carboxyl transferase subunit: MyAD_17960.
Step 2: Malonyl-CoA => Malonyl-[acyl-carrier protein]. Malonyl-CoA + Acyl-carrier protein <=> CoA + Malonyl-[acyl-carrier protein] (R01626, EC 2.3.1.39, 2.3.1.-). Catalysed by [acyl-carrier-protein] S-malonyltransferase: MyAD_06295, MyAD_17940; fatty acid synthase, bacteria type: MyAD_19470.
Step 3: From the substrate of step 1: Acetyl-CoA => Acetyl-[acyl-carrier protein]. Acetyl-CoA + Acyl-carrier protein <=> CoA + Acetyl-[acyl-carrier protein] (R01624, EC 2.3.1.-). Catalysed by fatty acid synthase, bacteria type: MyAD_19470.
Step 4: Acetyl-[acyl-carrier protein] + Malonyl-[acyl-carrier protein] => Acetoacetyl-[acp]. Reaction R04355 (MyAD_19470), as in step 1 of module M00083.

[Further reactions]
* (6Z,9Z,12Z,15Z,18Z,21Z)-Tetracosahexaenoyl-CoA => (2E,6Z,9Z,12Z,15Z,18Z,21Z)-Tetracosaheptaenoyl-CoA. (6Z,9Z,12Z,15Z,18Z,21Z)-Tetracosahexaenoyl-CoA + Oxygen <=> (2E,6Z,9Z,12Z,15Z,18Z,21Z)-Tetracosaheptaenoyl-CoA + Hydrogen peroxide (R07934, EC 1.3.3.6). Catalysed by acyl-CoA oxidase: MyAD_18265.
* (6Z,9Z,12Z,15Z,18Z)-Tetracosapentaenoyl-CoA => (2E,6Z,9Z,12Z,15Z,18Z)-Tetracosahexaenoyl-CoA. (6Z,9Z,12Z,15Z,18Z)-Tetracosapentaenoyl-CoA + Oxygen <=> (2E,6Z,9Z,12Z,15Z,18Z)-Tetracosahexaenoyl-CoA + Hydrogen peroxide (R07950, EC 1.3.3.6). Catalysed by acyl-CoA oxidase: MyAD_18265.
* Hexadecanoic acid => Palmitoyl-CoA. ATP + Hexadecanoic acid + CoA <=> AMP + Palmitoyl-CoA + Diphosphate (R01280, EC 6.2.1.3). Catalysed by long-chain-fatty-acid---CoA ligase: MyAD_17560, MyAD_21625.
* Hexadecanoyl-[acp] => 3-Oxostearoyl-[acp]. Hexadecanoyl-[acp] + Malonyl-[acyl-carrier protein] <=> 3-Oxostearoyl-[acp] + Acyl-carrier protein + CO2 (R07762, EC 2.3.1.-). Catalysed by fatty acid synthase, bacteria type: MyAD_19470.
* 3-Oxostearoyl-[acp] => (3R)-3-Hydroxyoctadecanoyl-[acyl-carrier protein]. 3-Oxostearoyl-[acp] + NADPH + H+ <=> (3R)-3-Hydroxyoctadecanoyl-[acyl-carrier protein] + NADP+ (R07763, EC 1.1.1.100, 2.3.1.-). Catalysed by 3-oxoacyl-[acyl-carrier protein] reductase: fabG, MyAD_03285, MyAD_04640, MyAD_09905, MyAD_11625, MyAD_16220, MyAD_16510, MyAD_21020; fatty acid synthase, bacteria type: MyAD_19470.
* (3R)-3-Hydroxyoctadecanoyl-[acyl-carrier protein] => (2E)-Octadecenoyl-[acp]. (3R)-3-Hydroxyoctadecanoyl-[acyl-carrier protein] <=> (2E)-Octadecenoyl-[acp] + H2O (R07764, EC 2.3.1.-). Catalysed by fatty acid synthase, bacteria type: MyAD_19470.
* (2E)-Octadecenoyl-[acp] => Octadecanoyl-[acyl-carrier protein]. (2E)-Octadecenoyl-[acp] + NADH + H+ <=> Octadecanoyl-[acyl-carrier protein] + NAD+ (R07765, EC 2.3.1.-). Catalysed by fatty acid synthase, bacteria type: MyAD_19470.
* Links Octadecanoyl-[acyl-carrier protein] and Oleoyl-[acyl-carrier protein]. Octadecanoyl-[acyl-carrier protein] + 2 Reduced ferredoxin + Oxygen + 2 H+ <=> Oleoyl-[acyl-carrier protein] + 2 Oxidized ferredoxin + 2 H2O (R03370, EC 1.14.19.2). Catalysed by acyl-[acyl-carrier protein] desaturase: MyAD_23070; acyl-[acyl-carrier protein] desaturase: MyAD_21060.
* Hexadecanoyl-[acp] => Palmitoyl-CoA. Hexadecanoyl-[acp] + CoA <=> Palmitoyl-CoA + Acyl-carrier protein (R10700, EC 2.3.1.-). Catalysed by fatty acid synthase, bacteria type: MyAD_19470.
* Links Stearoyl-CoA and Oleoyl-CoA. Stearoyl-CoA + NADPH + H+ + Oxygen <=> Oleoyl-CoA + NADP+ + 2 H2O (R12048, EC 1.14.19.-). Catalysed by NADPH-dependent stearoyl-CoA 9-desaturase: MyAD_01650, MyAD_06015, MyAD_07945, MyAD_08415; stearoyl-CoA 9-desaturase NADPH oxidoreductase: MyAD_01655, MyAD_07940, MyAD_08410.

[Modules complete in this genome]
* beta-Oxidation, acyl-CoA synthesis (M00086)
* Fatty acid biosynthesis, initiation (M00082)
* Fatty acid biosynthesis, elongation (M00083)
* beta-Oxidation (M00087)
